Prevotella_35 (cgj-tang/MAMBO_MCMC_run): Thiamine metabolism
Organism: an organism or community that the file does not name
5 reactions and 4 genes.
The model file names no subsystems; reactions are grouped by the subsystem or pathway that their identifiers have in BiGG, VMH, KEGG or MetaCyc, so a group may be only a fragment of its pathway.

reaction | equation | compartment | EC | gene rule | PMID
rxn03909_c0: 1-Deoxy-D-xylulose-5-phosphate pyruvate-lyase (carboxylating) | Pyruvate + H+ + Glyceraldehyde3-phosphate → CO2 + 1-deoxy-D-xylulose5-phosphate | cytosol_0 | 2.2.1.7 | kb|g.2638.peg.2105 | -
rxn02484_c0: ATP:4-amino-5-hydroxymethyl-2-methylpyrimidine 5-phosphotransferase | ATP + Toxopyrimidine ⇌ ADP + 4-Amino-5-phosphomethyl-2-methylpyrimidine | cytosol_0 | 2.7.1.49 | kb|g.2638.peg.84 | -
rxn03108_c0: ATP:4-amino-2-methyl-5-phosphomethylpyrimidine phosphotransferase | ATP + 4-Amino-5-phosphomethyl-2-methylpyrimidine ⇌ ADP + 4-Amino-2-methyl-5-diphosphomethylpyrimidine | cytosol_0 | 2.7.4.7 | kb|g.2638.peg.84 | -
rxn02305_c0: 2-Methyl-4-amino-5-hydroxymethylpyrimidine-diphosphate:4-methyl-5- | H+ + 4-Methyl-5--2-phosphoethyl-thiazole + 4-Amino-2-methyl-5-diphosphomethylpyrimidine ⇌ PPi + Thiamine phosphate | cytosol_0 | 2.5.1.3 | kb|g.2638.peg.304 | -
rxn00438_c0: ATP:thiamin-phosphate phosphotransferase | ATP + Thiamine phosphate ⇌ ADP + TPP | cytosol_0 | 2.7.4.16 | kb|g.2638.peg.429 | -

Genes: kb|g.2638.peg.2105, kb|g.2638.peg.84, kb|g.2638.peg.304, kb|g.2638.peg.429